Urea cycle in Escherichia coli P0301867 13
Subsystem of AGORA2 Escherichia coli P0301867 13, a genome-scale metabolic model of Escherichia coli P0301867 13, version 2.01. It holds 7 reactions and 11 genes.

- Acetyl-CoA + L-glutamate → N-acetyl-L-glutamate(2-) + CoA + H+ in the cytosol. N-acetylglutamate synthase (EC 2.3.1.1), encoded by 1125642.3.3101_1.peg. MetaNetX MNXR30582.
- N(2)-acetyl-L-ornithine + H2O ⇌ Acetate + Ornithine in the cytosol. Acetylornithine deacetylase, reversible (EC 3.5.1.14, 3.5.1.16), encoded by 1125642.3.1545.peg or 1125642.3.2003_10.peg or 1125642.3.2932_14.peg or 1125642.3.3805_8.peg. MetaNetX MNXR30607.
- Carbamoyl phosphate + Ornithine ⇌ L-citrulline + H+ + phosphate in the cytosol. ornithine carbamoyltransferase (EC 2.1.3.3), encoded by 1125642.3.3355_21.peg or 1125642.3.4881_21.peg. MetaNetX MNXR51003.
- H+ + Ornithine → CO2 + Putrescine in the cytosol. Ornithine Decarboxylase (EC 4.1.1.17), encoded by ECP030186713_RS16505 or ECP030186713_RS04055. Rhea 22967; KEGG R00670; MetaNetX MNXR102209.
- S-Adenosylmethioninamine + Putrescine → 5-Methylthioadenosine + H+ + Spermidine in the cytosol. Spermidine Synthase (EC 2.5.1.16), encoded by ECP030186713_RS00960. KEGG R01920; MetaNetX MNXR95860.
- 2-acetamido-5-oxopentanoate + NADP+ + phosphate ⇌ N-acetyl-L-gamma-glutamyl phosphate(3-) + H+ + NADPH in the cytosol. N-acetyl-g-glutamyl-phosphate reductase (EC 1.2.1.38), encoded by 1125642.3.4545.peg. MetaNetX MNXR571.
- L-Glutamate 5-semialdehyde → 1-Pyrroline-5-carboxylate + H2O + H+ in the cytosol. L-Glutamate 5-Semialdehyde Dehydratase (Spontaneous), no gene assigned. Rhea 28237; KEGG R03314; MetaNetX MNXR99897.